A KEGG organism pathway
Organism: Staphylococcus aureus subsp. aureus TCH60 (Prokaryotes > Bacteria > Bacilli > Staphylococcus)
Derived from the reference map by orthology, which does not show that the pathway is active here.

Reaction sequence 1:
Step 1: beta-D-Glucose 6-phosphate => D-Glucono-1,5-lactone 6-phosphate. beta-D-Glucose 6-phosphate + NADP+ <=> D-Glucono-1,5-lactone 6-phosphate + NADPH + H+ (R02736, EC 1.1.1.363, 1.1.1.49). Catalysed by glucose-6-phosphate 1-dehydrogenase: zwf (HMPREF0772_11636). Alternatively: beta-D-Glucose 6-phosphate + NAD+ <=> D-Glucono-1,5-lactone 6-phosphate + NADH + H+ (R10907, EC 1.1.1.363). Catalysed by glucose-6-phosphate 1-dehydrogenase: zwf.
Step 2: D-Glucono-1,5-lactone 6-phosphate => 6-Phospho-D-gluconate. D-Glucono-1,5-lactone 6-phosphate + H2O <=> 6-Phospho-D-gluconate (R02035, EC 3.1.1.31). Catalysed by 6-phosphogluconolactonase: HMPREF0772_11219.
Step 3: 6-Phospho-D-gluconate => D-Ribulose 5-phosphate. 6-Phospho-D-gluconate + NADP+ <=> D-Ribulose 5-phosphate + CO2 + NADPH + H+ (R01528, EC 1.1.1.44). Catalysed by 6-phosphogluconate dehydrogenase: gnd (HMPREF0772_11629). Alternatively: 6-Phospho-D-gluconate + NAD+ <=> D-Ribulose 5-phosphate + CO2 + NADH + H+ (R10221, EC 1.1.1.343). Catalysed by 6-phosphogluconate dehydrogenase: gnd.
Step 4: D-Ribulose 5-phosphate <=> D-Xylulose 5-phosphate (R01529, EC 5.1.3.1). Catalysed by ribulose-phosphate 3-epimerase: rpe (HMPREF0772_12010).
Step 5: From the product of step 3: D-Ribulose 5-phosphate <=> D-Ribose 5-phosphate. D-Ribose 5-phosphate <=> D-Ribulose 5-phosphate (R01056, EC 5.3.1.6). Catalysed by ribose 5-phosphate isomerase A: rpiA (HMPREF0772_10858).
Step 6: D-Ribose 5-phosphate + D-Xylulose 5-phosphate <=> Sedoheptulose 7-phosphate + D-Glyceraldehyde 3-phosphate. Sedoheptulose 7-phosphate + D-Glyceraldehyde 3-phosphate <=> D-Ribose 5-phosphate + D-Xylulose 5-phosphate (R01641, EC 2.2.1.1). Catalysed by transketolase: tkt (HMPREF0772_11866).
Step 7: Sedoheptulose 7-phosphate + D-Glyceraldehyde 3-phosphate <=> D-Erythrose 4-phosphate + D-Fructose 6-phosphate (R08575, EC 2.2.1.2). Catalysed by transaldolase: HMPREF0772_11372.
Step 8: D-Erythrose 4-phosphate + D-Xylulose 5-phosphate <=> D-Fructose 6-phosphate + D-Glyceraldehyde 3-phosphate. D-Fructose 6-phosphate + D-Glyceraldehyde 3-phosphate <=> D-Erythrose 4-phosphate + D-Xylulose 5-phosphate (R01067, EC 2.2.1.1). Catalysed by transketolase: tkt.
Step 9: D-Fructose 6-phosphate <=> alpha-D-Glucose 6-phosphate. alpha-D-Glucose 6-phosphate <=> D-Fructose 6-phosphate (R13199, EC 5.3.1.9). Catalysed by glucose-6-phosphate isomerase: pgi (HMPREF0772_12284).
Step 10: alpha-D-Glucose 6-phosphate <=> beta-D-Glucose 6-phosphate (R02739, EC 5.3.1.9). Catalysed by glucose-6-phosphate isomerase: pgi.

Reaction sequence 2:
Step 1: D-Ribulose 5-phosphate + Formaldehyde <=> D-arabino-Hex-3-ulose 6-phosphate (R05338, EC 4.1.2.43). Catalysed by 3-hexulose-6-phosphate synthase: hxlA (HMPREF0772_12618).
Step 2: D-arabino-Hex-3-ulose 6-phosphate <=> D-Fructose 6-phosphate (R05339, EC 5.3.1.27). Catalysed by 6-phospho-3-hexuloisomerase: hxlB (HMPREF0772_12617).
Step 3: D-Fructose 6-phosphate => D-Fructose 1,6-bisphosphate. ATP + D-Fructose 6-phosphate <=> ADP + D-Fructose 1,6-bisphosphate (R00756, EC 2.7.1.11). Catalysed by 6-phosphofructokinase 1: pfkA (HMPREF0772_11453).
Step 4: D-Fructose 1,6-bisphosphate <=> D-Glyceraldehyde 3-phosphate. D-Fructose 1,6-bisphosphate <=> Glycerone phosphate + D-Glyceraldehyde 3-phosphate (R01068, EC 4.1.2.13). Catalysed by fructose-bisphosphate aldolase, class I: HMPREF0772_10586; fructose-bisphosphate aldolase, class II: fba (HMPREF0772_11065).

Further reactions:
D-Ribose 5-phosphate <=> 5-Phospho-alpha-D-ribose 1-diphosphate. ATP + D-Ribose 5-phosphate <=> AMP + 5-Phospho-alpha-D-ribose 1-diphosphate (R01049, EC 2.7.6.1). Catalysed by ribose-phosphate pyrophosphokinase: prs (HMPREF0772_10019).
D-Fructose 1,6-bisphosphate => D-Fructose 6-phosphate. D-Fructose 1,6-bisphosphate + H2O <=> D-Fructose 6-phosphate + Orthophosphate (R00762, EC 3.1.3.11). Catalysed by fructose-1,6-bisphosphatase III: HMPREF0772_10677.
alpha-D-Glucose 6-phosphate <=> beta-D-Fructose 6-phosphate (R02740, EC 5.3.1.9). Catalysed by glucose-6-phosphate isomerase: pgi.
D-Gluconic acid => 6-Phospho-D-gluconate. ATP + D-Gluconic acid <=> ADP + 6-Phospho-D-gluconate (R01737, EC 2.7.1.12). Catalysed by gluconokinase: gntK (HMPREF0772_10691).
D-Ribose <=> D-Ribose 5-phosphate. ATP + D-Ribose <=> ADP + D-Ribose 5-phosphate (R01051, EC 2.7.1.15). Catalysed by ribokinase: rbsK (HMPREF0772_10232).
alpha-D-Ribose 1-phosphate <=> D-Ribose 5-phosphate (R01057, EC 5.4.2.2, 5.4.2.7). Catalysed by phosphoglucomutase: HMPREF0772_10700; phosphopentomutase: deoB (HMPREF0772_10359).
2-Deoxy-D-ribose 1-phosphate <=> 2-Deoxy-D-ribose 5-phosphate (R02749, EC 5.4.2.7). Catalysed by phosphopentomutase: deoB.
2-Deoxy-D-ribose 5-phosphate <=> D-Glyceraldehyde 3-phosphate. 2-Deoxy-D-ribose 5-phosphate <=> D-Glyceraldehyde 3-phosphate + Acetaldehyde (R01066, EC 4.1.2.4). Catalysed by deoxyribose-phosphate aldolase: deoC (HMPREF0772_11053), deoC (HMPREF0772_10360).
Deoxyribose <=> 2-Deoxy-D-ribose 5-phosphate. 2-Deoxy-D-ribose 5-phosphate + ADP <=> Deoxyribose + ATP (R02750, EC 2.7.1.15). Catalysed by ribokinase: rbsK.

Name of this pathway: Pentose phosphate pathway - Staphylococcus aureus subsp. aureus TCH60
KEGG pathway suq00030
Class: Metabolism > Carbohydrate metabolism

The pentose phosphate pathway is a process of glucose turnover that produces NADPH as reducing equivalents and pentoses as essential parts of nucleotides. There are two different phases in the pathway. One is irreversible oxidative phase in which glucose-6P is converted to ribulose-5P by oxidative decarboxylation, and NADPH is generated. The other is reversible non-oxidative phase in which phosphorylated sugars are interconverted to generate xylulose-5P, ribulose-5P, and ribose-5P. Phosphoribosyl pyrophosphate (PRPP) formed from ribose-5P is an activated compound used in the biosynthesis of histidine and purine/pyrimidine nucleotides. This pathway map also shows the Entner-Doudoroff pathway where 6-P-gluconate is dehydrated and then cleaved into pyruvate and glyceraldehyde-3P.

Modules complete in this genome:
Formaldehyde assimilation, ribulose monophosphate pathway (M00345)
Pentose phosphate pathway (Pentose phosphate cycle) (M00004)
PRPP biosynthesis, ribose-5P => PRPP (M00005)
Pentose phosphate pathway, oxidative phase, glucose-6P => ribulose-5P (M00006)
Pentose phosphate pathway, non-oxidative phase, fructose-6P => ribose-5P (M00007)
Pentose phosphate pathway, archaea, fructose-6P => ribose-5P (M00580)
